Reactions with no subsystem in Propionibacterium acnes 266
Subsystem of Path2Models BMID000000142828, a genome-scale metabolic model of Propionibacterium acnes 266. It holds 17 reactions and 31 genes.

- AH2 + fumarate(2-) ⇌ succinate(2-) + an oxidized electron acceptor in the intracellular. succinate:acceptor oxidoreductase (EC 1.3.99.1), encoded by PAZ_c09850 or PAZ_c09860 or PAZ_c09870 or PAZ_c15110 or PAZ_c15120 or PAZ_c15130.
- H(+) + thioredoxin + trioxidosulfanidosulfate(1-) + O-acetyl-L-serine zwitterion ⇌ thioredoxin disulfide + acetate + L-cysteine zwitterion + HSO(3)(-) in the intracellular. O3-acetyl-L-serine:thiosulfate 2-amino-2-carboxyethyltransferase (reducing, L-cysteine-forming) (EC 2.5.1.47, 2.5.1.49, 4.2.99.8), encoded by PAZ_c10000 or PAZ_c13510.
- citrate ⇌ acetate + oxaloacetate in the intracellular. citrate oxaloacetate-lyase (forming acetate from the pro-S carboxymethyl group of citrate) (EC 4.1.3.6), encoded by PAZ_c19990 or PAZ_c14970 or PAZ_c23690.
- pyruvate + 2-Hydroxyethyl-ThPP ⇌ H(+) + 2-acetyllactate + Thiamine diphosphate in the intracellular. 2-Acetolactate pyruvate-lyase (carboxylating) (EC 2.2.1.6), encoded by PAZ_c14440.
- 2 H2O + formaldehyde ⇌ methanol + hydrogen peroxide in the intracellular. methanol:hydrogen-peroxide oxidoreductase (EC 1.11.1.21, 1.11.1.6, 1.11.1.7), encoded by PAZ_c01050.
- isocitrate(3-) ⇌ citrate in the intracellular. citrate hydroxymutase (EC 4.2.1.3), encoded by PAZ_c11050.
- 2 H(+) + 2-oxoglutarate + Enzyme N6-(lipoyl)lysine ⇌ CO(2) + [Dihydrolipoyllysine-residue succinyltransferase] S-succinyldihydrolipoyllysine in the intracellular. 2-oxoglutarate:[dihydrolipoyllysine-residue succinyltransferase]-lipoyllysine 2-oxidoreductase (decarboxylating, acceptor-succinylating) (EC 1.2.4.2), encoded by PAZ_c07410 or PAZ_c12770 or PAZ_c13120 or PAZ_c17930 or PAZ_c19820 or PAZ_c19830.
- CoA + pyruvate + NAD(+) ⇌ NADH(2-) + CO(2) + acetyl-CoA(4-) in the intracellular. pyruvate:NAD+ 2-oxidoreductase (CoA-acetylating) (EC 1.2.1.-, 1.2.1.51, 1.2.4.1, 1.8.1.4, 2.3.1.12), encoded by PAZ_c10320 or PAZ_c12770 or PAZ_c17930 or PAZ_c21630 or PAZ_c21640 or PAZ_c21650.
- acetyl-CoA(4-) + Carboxybiotin-carboxyl-carrier protein ⇌ malonyl-CoA(5-) + Holo-[carboxylase] in the intracellular. Acetyl-CoA:carbon-dioxide ligase (ADP-forming) (EC 6.4.1.2), encoded by PAZ_c17910.
- ATP + bicarbonate + Holo-[carboxylase] ⇌ Carboxybiotin-carboxyl-carrier protein + ADP + phosphate in the intracellular. biotin-carboxyl-carrier-protein:carbon-dioxide ligase (ADP-forming) (EC 6.3.4.14), encoded by PAZ_c17910.
- CoA + 2-oxoglutarate + NAD(+) ⇌ NADH(2-) + CO(2) + succinyl-CoA(5-) in the intracellular. 2-Oxoglutarate dehydrogenase complex (EC 1.2.1.52, 1.2.4.2, 1.8.1.4, 2.3.1.61), encoded by PAZ_c07410 or PAZ_c12770 or PAZ_c13120 or PAZ_c17930 or PAZ_c19820 or PAZ_c19830.
- NAD(+) + (2R,3S)-3-isopropylmalate(2-) ⇌ NADH(2-) + CO(2) + 4-methyl-2-oxopentanoate in the intracellular. RXN-13158.c (EC 1.1.1.85), encoded by PAZ_c14410.
- 3 H(+) + 2 NADH(2-) + L-histidine zwitterion ⇌ L-histidinol(1+) + H2O + 2 NAD(+) in the intracellular. L-Histidinol:NAD+ oxidoreductase (EC 1.1.1.23), encoded by PAZ_c12010.
- (2S)-2-isopropylmalate(2-) ⇌ (2R,3S)-3-isopropylmalate(2-) in the intracellular. 3-isopropylmalate dehydratase (EC 4.2.1.33), encoded by PAZ_c14310 or PAZ_c14320 or PAZ_c14300.
- glycine + L-tyrosine zwitterion + L-aspartate(1-) + L-lysinium(1+) + L-threonine zwitterion + L-isoleucine zwitterion + L-leucine zwitterion + L-valine zwitterion + L-argininium(1+) + L-asparagine zwitterion + glutamate(1-) + L-glutamine zwitterion + L-proline + L-histidine zwitterion + L-alanine zwitterion + L-serine + L-cysteine zwitterion + L-methionine zwitterion + L-phenylalanine + L-tryptophan zwitterion + AMP + GMP(3-) + CMP + UMP(2-) + dAMP + dGMP(2-) + dCMP(2-) + dTMP + glycogen + ATP → ADP + phosphate + biomass in the biomass. BIOMASS_REACTION, no gene assigned.
- 2-iminoacetate + C15815 + L-tyrosine zwitterion ⇌ 4-methyl-5-(2-phosphonatooxyethyl)thiazole(2-) in the intracellular. R07465, encoded by PAZ_c05450.
- 4-methyl-5-(2-phosphonatooxyethyl)thiazole(2-) ⇌ C15815 + 1-deoxy-D-xylulose 5-phosphate(2-) + L-tyrosine zwitterion in the intracellular. R07464, encoded by PAZ_c05450.